Biosynthesis of secondary metabolites - Bifidobacterium longum subsp. longum GT15 (part 1 of 2)
KEGG pathway blz01110
Organism: Bifidobacterium longum subsp. longum GT15 (Prokaryotes > Bacteria > Actinomycetota > Bifidobacterium)
Derived from the reference map by orthology, which does not show that the pathway is active here.
Only part of this genome's gene assignments is listed here.
Class: Pathway map

Valine/isoleucine biosynthesis, pyruvate => valine / 2-oxobutanoate => isoleucine (module M00019, complete in this genome):
(1) Pyruvate <=> (S)-2-Acetolactate. (S)-2-Acetolactate + CO2 <=> 2 Pyruvate (R00226, EC 2.2.1.6). Catalysed by acetolactate synthase I/II/III large subunit: BLGT_02050; acetolactate synthase I/III small subunit: BLGT_02045.
(2) (S)-2-Acetolactate <=> 3-Hydroxy-3-methyl-2-oxobutanoic acid (R05071, EC 1.1.1.86). Catalysed by ketol-acid reductoisomerase: BLGT_00835, BLGT_00840.
(3) 3-Hydroxy-3-methyl-2-oxobutanoic acid <=> (R)-2,3-Dihydroxy-3-methylbutanoate. (R)-2,3-Dihydroxy-3-methylbutanoate + NADP+ <=> 3-Hydroxy-3-methyl-2-oxobutanoic acid + NADPH + H+ (R04440, EC 1.1.1.86). Catalysed by ketol-acid reductoisomerase: BLGT_00835, BLGT_00840.
  Alternative to steps 2-3: (S)-2-Acetolactate => (R)-2,3-Dihydroxy-3-methylbutanoate. (R)-2,3-Dihydroxy-3-methylbutanoate + NADP+ <=> (S)-2-Acetolactate + NADPH + H+ (R04439, EC 1.1.1.86). Catalysed by ketol-acid reductoisomerase: BLGT_00835, BLGT_00840.
(4) (R)-2,3-Dihydroxy-3-methylbutanoate <=> 3-Methyl-2-oxobutanoic acid. (R)-2,3-Dihydroxy-3-methylbutanoate <=> 3-Methyl-2-oxobutanoic acid + H2O (R04441, EC 4.2.1.9). Catalysed by dihydroxy-acid dehydratase: BLGT_07870.
(5) 3-Methyl-2-oxobutanoic acid <=> L-Valine. L-Valine + 2-Oxoglutarate <=> 3-Methyl-2-oxobutanoic acid + L-Glutamate (R01214, EC 2.6.1.42). Catalysed by branched-chain amino acid aminotransferase: BLGT_04825.
(6) New starting compound: 2-Oxobutanoate <=> (S)-2-Aceto-2-hydroxybutanoate. Pyruvate + 2-Oxobutanoate <=> (S)-2-Aceto-2-hydroxybutanoate + CO2 (R08648, EC 2.2.1.6). Catalysed by acetolactate synthase I/II/III large subunit: BLGT_02050; acetolactate synthase I/III small subunit: BLGT_02045.
(7) (S)-2-Aceto-2-hydroxybutanoate <=> (R)-3-Hydroxy-3-methyl-2-oxopentanoate (R05069, EC 1.1.1.86). Catalysed by ketol-acid reductoisomerase: BLGT_00835, BLGT_00840.
(8) (R)-3-Hydroxy-3-methyl-2-oxopentanoate <=> (R)-2,3-Dihydroxy-3-methylpentanoate. (R)-2,3-Dihydroxy-3-methylpentanoate + NADP+ <=> (R)-3-Hydroxy-3-methyl-2-oxopentanoate + NADPH + H+ (R05068, EC 1.1.1.86). Catalysed by ketol-acid reductoisomerase: BLGT_00835, BLGT_00840.
(9) (R)-2,3-Dihydroxy-3-methylpentanoate <=> (S)-3-Methyl-2-oxopentanoic acid. (R)-2,3-Dihydroxy-3-methylpentanoate <=> (S)-3-Methyl-2-oxopentanoic acid + H2O (R05070, EC 4.2.1.9). Catalysed by dihydroxy-acid dehydratase: BLGT_07870.
(10) (S)-3-Methyl-2-oxopentanoic acid <=> L-Isoleucine. L-Isoleucine + 2-Oxoglutarate <=> (S)-3-Methyl-2-oxopentanoic acid + L-Glutamate (R02199, EC 2.6.1.42). Catalysed by branched-chain amino acid aminotransferase: BLGT_04825.

Threonine biosynthesis, aspartate => homoserine => threonine (module M00018, complete in this genome):
(1) L-Aspartate <=> 4-Phospho-L-aspartate. ATP + L-Aspartate <=> ADP + 4-Phospho-L-aspartate (R00480, EC 2.7.2.4). Catalysed by aspartate kinase: BLGT_01005.
(2) 4-Phospho-L-aspartate <=> L-Aspartate 4-semialdehyde. L-Aspartate 4-semialdehyde + Orthophosphate + NADP+ <=> 4-Phospho-L-aspartate + NADPH + H+ (R02291, EC 1.2.1.11). Catalysed by aspartate-semialdehyde dehydrogenase: BLGT_01015.
(3) L-Aspartate 4-semialdehyde <=> L-Homoserine. L-Homoserine + NAD+ <=> L-Aspartate 4-semialdehyde + NADH + H+ (R01773, EC 1.1.1.3). Catalysed by homoserine dehydrogenase: BLGT_09475. Alternatively: L-Homoserine + NADP+ <=> L-Aspartate 4-semialdehyde + NADPH + H+ (R01775, EC 1.1.1.3). Catalysed by homoserine dehydrogenase: BLGT_09475.
(4) L-Homoserine <=> O-Phospho-L-homoserine. ATP + L-Homoserine <=> ADP + O-Phospho-L-homoserine (R01771, EC 2.7.1.39). Catalysed by homoserine kinase: BLGT_09470.
(5) O-Phospho-L-homoserine <=> L-Threonine. O-Phospho-L-homoserine + H2O <=> L-Threonine + Orthophosphate (R01466, EC 4.2.3.1). Catalysed by threonine synthase: BLGT_03790.

Leucine biosynthesis, 2-oxoisovalerate => 2-oxoisocaproate (module M00432, complete in this genome):
(1) 3-Methyl-2-oxobutanoic acid + Acetyl-CoA <=> alpha-Isopropylmalate. alpha-Isopropylmalate + CoA <=> Acetyl-CoA + 3-Methyl-2-oxobutanoic acid + H2O (R01213, EC 2.3.3.13). Catalysed by 2-isopropylmalate synthase: BLGT_01040.
(2) alpha-Isopropylmalate <=> (2R,3S)-3-Isopropylmalate. alpha-Isopropylmalate <=> 2-Isopropylmaleate + H2O (R03968, EC 4.2.1.33). Catalysed by 3-isopropylmalate/(R)-2-methylmalate dehydratase large subunit: BLGT_09545; 3-isopropylmalate/(R)-2-methylmalate dehydratase small subunit: BLGT_09540. Then: (2R,3S)-3-Isopropylmalate <=> 2-Isopropylmaleate + H2O (R04001, EC 4.2.1.33). Catalysed by 3-isopropylmalate/(R)-2-methylmalate dehydratase large subunit: BLGT_09545; 3-isopropylmalate/(R)-2-methylmalate dehydratase small subunit: BLGT_09540.
(3) (2R,3S)-3-Isopropylmalate => 4-Methyl-2-oxopentanoate. (2R,3S)-3-Isopropylmalate + NAD+ <=> (2S)-2-Isopropyl-3-oxosuccinate + NADH + H+ (R04426, EC 1.1.1.85). Catalysed by 3-isopropylmalate dehydrogenase: BLGT_02570. Then: 4-Methyl-2-oxopentanoate + CO2 <=> (2S)-2-Isopropyl-3-oxosuccinate (R01652). Non-enzymatic.

Histidine biosynthesis, PRPP => histidine (module M00026, partly present):
(1) 5-Phospho-alpha-D-ribose 1-diphosphate <=> 1-(5-Phospho-D-ribosyl)-ATP. 1-(5-Phospho-D-ribosyl)-ATP + Diphosphate <=> ATP + 5-Phospho-alpha-D-ribose 1-diphosphate (R01071, EC 2.4.2.17). Catalysed by ATP phosphoribosyltransferase: BLGT_05370.
(2) 1-(5-Phospho-D-ribosyl)-ATP <=> Phosphoribosyl-AMP. 1-(5-Phospho-D-ribosyl)-ATP + H2O <=> Phosphoribosyl-AMP + Diphosphate (R04035, EC 3.6.1.31). Catalysed by phosphoribosyl-ATP pyrophosphohydrolase: hisE (BLGT_05365).
(3) Phosphoribosyl-AMP <=> 5-(5-Phospho-D-ribosylaminoformimino)-1-(5-phosphoribosyl)-imidazole-4-carboxamide. Phosphoribosyl-AMP + H2O <=> 5-(5-Phospho-D-ribosylaminoformimino)-1-(5-phosphoribosyl)-imidazole-4-carboxamide (R04037, EC 3.5.4.19). Catalysed by phosphoribosyl-AMP cyclohydrolase: BLGT_05715.
(4) 5-(5-Phospho-D-ribosylaminoformimino)-1-(5-phosphoribosyl)-imidazole-4-carboxamide <=> N-(5'-Phospho-D-1'-ribulosylformimino)-5-amino-1-(5''-phospho-D-ribosyl)-4-imidazolecarboxamide (R04640, EC 5.3.1.16). Catalysed by phosphoribosyl isomerase A: BLGT_06985.
(5) N-(5'-Phospho-D-1'-ribulosylformimino)-5-amino-1-(5''-phospho-D-ribosyl)-4-imidazolecarboxamide <=> D-erythro-1-(Imidazol-4-yl)glycerol 3-phosphate. N-(5'-Phospho-D-1'-ribulosylformimino)-5-amino-1-(5''-phospho-D-ribosyl)-4-imidazolecarboxamide + L-Glutamine <=> D-erythro-1-(Imidazol-4-yl)glycerol 3-phosphate + 1-(5'-Phosphoribosyl)-5-amino-4-imidazolecarboxamide + L-Glutamate (R04558, EC 4.3.2.10). Catalysed by imidazole glycerol-phosphate synthase subunit HisF: BLGT_05720; imidazole glycerol-phosphate synthase subunit HisH: BLGT_06990.
(6) D-erythro-1-(Imidazol-4-yl)glycerol 3-phosphate <=> 3-(Imidazol-4-yl)-2-oxopropyl phosphate. D-erythro-1-(Imidazol-4-yl)glycerol 3-phosphate <=> 3-(Imidazol-4-yl)-2-oxopropyl phosphate + H2O (R03457, EC 4.2.1.19). Catalysed by imidazoleglycerol-phosphate dehydratase: BLGT_07000.
(7) 3-(Imidazol-4-yl)-2-oxopropyl phosphate <=> L-Histidinol phosphate. L-Histidinol phosphate + 2-Oxoglutarate <=> 3-(Imidazol-4-yl)-2-oxopropyl phosphate + L-Glutamate (R03243, EC 2.6.1.9). Catalysed by histidinol-phosphate aminotransferase: BLGT_07005.
(8) L-Histidinol phosphate <=> L-Histidinol. Reaction R03013.
(9) L-Histidinol <=> L-Histidinal. L-Histidinol + NAD+ <=> L-Histidinal + NADH + H+ (R03012, EC 1.1.1.23). Catalysed by histidinol dehydrogenase: BLGT_07010.
(10) L-Histidinal <=> L-Histidine. L-Histidinal + H2O + NAD+ <=> L-Histidine + NADH + H+ (R01163, EC 1.1.1.23). Catalysed by histidinol dehydrogenase: BLGT_07010.

C5 isoprenoid biosynthesis, non-mevalonate pathway (module M00096, partly present):
(1) D-Glyceraldehyde 3-phosphate + Pyruvate <=> 1-Deoxy-D-xylulose 5-phosphate. Pyruvate + D-Glyceraldehyde 3-phosphate <=> 1-Deoxy-D-xylulose 5-phosphate + CO2 (R05636, EC 2.2.1.7). Catalysed by 1-deoxy-D-xylulose-5-phosphate synthase: BLGT_03300.
(2) 1-Deoxy-D-xylulose 5-phosphate <=> 2-C-Methyl-D-erythritol 4-phosphate. 2-C-Methyl-D-erythritol 4-phosphate + NADP+ <=> 1-Deoxy-D-xylulose 5-phosphate + NADPH + H+ (R05688, EC 1.1.1.267). Catalysed by 1-deoxy-D-xylulose-5-phosphate reductoisomerase: BLGT_07225.
(3) 2-C-Methyl-D-erythritol 4-phosphate <=> 4-(Cytidine 5'-diphospho)-2-C-methyl-D-erythritol. 2-C-Methyl-D-erythritol 4-phosphate + CTP <=> 4-(Cytidine 5'-diphospho)-2-C-methyl-D-erythritol + Diphosphate (R05633, EC 2.7.7.60). Catalysed by 2-C-methyl-D-erythritol 4-phosphate cytidylyltransferase: BLGT_01900.
(4) 4-(Cytidine 5'-diphospho)-2-C-methyl-D-erythritol <=> 2-Phospho-4-(cytidine 5'-diphospho)-2-C-methyl-D-erythritol. 4-(Cytidine 5'-diphospho)-2-C-methyl-D-erythritol + ATP <=> 2-Phospho-4-(cytidine 5'-diphospho)-2-C-methyl-D-erythritol + ADP (R05634, EC 2.7.1.148). Catalysed by 4-diphosphocytidyl-2-C-methyl-D-erythritol kinase: BLGT_00225.
(5) 2-Phospho-4-(cytidine 5'-diphospho)-2-C-methyl-D-erythritol <=> 2-C-Methyl-D-erythritol 2,4-cyclodiphosphate. 2-Phospho-4-(cytidine 5'-diphospho)-2-C-methyl-D-erythritol <=> 2-C-Methyl-D-erythritol 2,4-cyclodiphosphate + CMP (R05637, EC 4.6.1.12). Catalysed by 2-C-methyl-D-erythritol 2,4-cyclodiphosphate synthase: BLGT_03975.
(6) 2-C-Methyl-D-erythritol 2,4-cyclodiphosphate <=> 1-Hydroxy-2-methyl-2-butenyl 4-diphosphate. 2-C-Methyl-D-erythritol 2,4-cyclodiphosphate + 2 Reduced ferredoxin <=> 1-Hydroxy-2-methyl-2-butenyl 4-diphosphate + H2O + 2 Oxidized ferredoxin (R08689, EC 1.17.7.1). Catalysed by (E)-4-hydroxy-3-methylbut-2-enyl-diphosphate synthase: BLGT_07220. Alternatively: 1-Hydroxy-2-methyl-2-butenyl 4-diphosphate + H2O + Oxidized flavodoxin <=> 2-C-Methyl-D-erythritol 2,4-cyclodiphosphate + Reduced flavodoxin (R10859, EC 1.17.7.3). Catalysed by (E)-4-hydroxy-3-methylbut-2-enyl-diphosphate synthase: BLGT_07220.
(7) 1-Hydroxy-2-methyl-2-butenyl 4-diphosphate <=> Isopentenyl diphosphate. 1-Hydroxy-2-methyl-2-butenyl 4-diphosphate + 2 Reduced ferredoxin + 2 H+ <=> Isopentenyl diphosphate + 2 Oxidized ferredoxin + H2O (R05884, EC 1.17.7.4). Catalysed by 4-hydroxy-3-methylbut-2-en-1-yl diphosphate reductase: BLGT_06655.
(8) Isopentenyl diphosphate <=> Dimethylallyl diphosphate. Reaction R01123.

Lysine biosynthesis, DAP aminotransferase pathway, aspartate => lysine (module M00527, partly present):
(1) L-Aspartate <=> 4-Phospho-L-aspartate. Reaction R00480 (BLGT_01005), as in step 1 of module M00018.
(2) 4-Phospho-L-aspartate <=> L-Aspartate 4-semialdehyde. Reaction R02291 (BLGT_01015), as in step 2 of module M00018.
(3) L-Aspartate 4-semialdehyde <=> (2S,4S)-4-Hydroxy-2,3,4,5-tetrahydrodipicolinate. L-Aspartate 4-semialdehyde + Pyruvate <=> (2S,4S)-4-Hydroxy-2,3,4,5-tetrahydrodipicolinate + H2O (R10147, EC 4.3.3.7). Catalysed by 4-hydroxy-tetrahydrodipicolinate synthase: BLGT_02910.
(4) (2S,4S)-4-Hydroxy-2,3,4,5-tetrahydrodipicolinate <=> 2,3,4,5-Tetrahydrodipicolinate. 2,3,4,5-Tetrahydrodipicolinate + NAD+ + H2O <=> (2S,4S)-4-Hydroxy-2,3,4,5-tetrahydrodipicolinate + NADH + H+ (R04198, EC 1.17.1.8). Catalysed by 4-hydroxy-tetrahydrodipicolinate reductase: BLGT_02905. Alternatively: 2,3,4,5-Tetrahydrodipicolinate + NADP+ + H2O <=> (2S,4S)-4-Hydroxy-2,3,4,5-tetrahydrodipicolinate + NADPH + H+ (R04199, EC 1.17.1.8). Catalysed by 4-hydroxy-tetrahydrodipicolinate reductase: BLGT_02905.
(5) 2,3,4,5-Tetrahydrodipicolinate <=> LL-2,6-Diaminoheptanedioate. Reaction R07613.
(6) LL-2,6-Diaminoheptanedioate <=> meso-2,6-Diaminoheptanedioate (R02735, EC 5.1.1.7). Catalysed by diaminopimelate epimerase: BLGT_07285.
(7) meso-2,6-Diaminoheptanedioate <=> L-Lysine. meso-2,6-Diaminoheptanedioate <=> L-Lysine + CO2 (R00451, EC 4.1.1.20). Catalysed by diaminopimelate decarboxylase: BLGT_09480.

Shikimate pathway, phosphoenolpyruvate + erythrose-4P => chorismate (module M00022, partly present):
(1) Phosphoenolpyruvate + D-Erythrose 4-phosphate <=> 2-Dehydro-3-deoxy-D-arabino-heptonate 7-phosphate. Phosphoenolpyruvate + D-Erythrose 4-phosphate + H2O <=> 2-Dehydro-3-deoxy-D-arabino-heptonate 7-phosphate + Orthophosphate (R01826, EC 2.5.1.54). Catalysed by 3-deoxy-7-phosphoheptulonate synthase: BLGT_01920, BLGT_01925.
(2) 2-Dehydro-3-deoxy-D-arabino-heptonate 7-phosphate <=> 3-Dehydroquinate. 2-Dehydro-3-deoxy-D-arabino-heptonate 7-phosphate <=> 3-Dehydroquinate + Orthophosphate (R03083, EC 4.2.3.4). Catalysed by shikimate kinase / 3-dehydroquinate synthase: BLGT_04690.
(3) 3-Dehydroquinate <=> 3-Dehydroshikimate. 3-Dehydroquinate <=> 3-Dehydroshikimate + H2O (R03084, EC 4.2.1.10). Catalysed by 3-dehydroquinate dehydratase II: BLGT_04695.
(4) 3-Dehydroshikimate <=> Shikimate. Reaction R02413.
(5) Shikimate <=> Shikimate 3-phosphate. ATP + Shikimate <=> ADP + Shikimate 3-phosphate (R02412, EC 2.7.1.71). Catalysed by shikimate kinase / 3-dehydroquinate synthase: BLGT_04690.
(6) Shikimate 3-phosphate <=> 5-O-(1-Carboxyvinyl)-3-phosphoshikimate. Phosphoenolpyruvate + Shikimate 3-phosphate <=> Orthophosphate + 5-O-(1-Carboxyvinyl)-3-phosphoshikimate (R03460, EC 2.5.1.19). Catalysed by 3-phosphoshikimate 1-carboxyvinyltransferase: BLGT_04105.
(7) 5-O-(1-Carboxyvinyl)-3-phosphoshikimate <=> Chorismate. 5-O-(1-Carboxyvinyl)-3-phosphoshikimate <=> Chorismate + Orthophosphate (R01714, EC 4.2.3.5). Catalysed by chorismate synthase: BLGT_04685.

Ornithine-ammonia cycle (module M00978, partly present):
(1) Ammonia <=> L-Glutamine. ATP + L-Glutamate + Ammonia <=> ADP + Orthophosphate + L-Glutamine (R00253, EC 6.3.1.2). Catalysed by glutamine synthetase: BLGT_03580, BLGT_06975.
(2) L-Glutamine <=> Carbamoyl phosphate. 2 ATP + L-Glutamine + HCO3- + H2O <=> 2 ADP + Orthophosphate + L-Glutamate + Carbamoyl phosphate (R00575, EC 6.3.5.5). Catalysed by carbamoyl-phosphate synthase large subunit: BLGT_07380; carbamoyl-phosphate synthase small subunit: BLGT_07385.
(3) Carbamoyl phosphate <=> L-Citrulline. Carbamoyl phosphate + L-Ornithine <=> Orthophosphate + L-Citrulline (R01398, EC 2.1.3.3). Catalysed by ornithine carbamoyltransferase: BLGT_03660.
(4) L-Citrulline <=> N-(L-Arginino)succinate. ATP + L-Citrulline + L-Aspartate <=> AMP + Diphosphate + N-(L-Arginino)succinate (R01954, EC 6.3.4.5). Catalysed by argininosuccinate synthase: BLGT_03670.
(5) N-(L-Arginino)succinate <=> L-Arginine. N-(L-Arginino)succinate <=> Fumarate + L-Arginine (R01086, EC 4.3.2.1). Catalysed by argininosuccinate lyase: BLGT_03675.
(6) L-Arginine <=> CO2 + Ammonia. Reaction R13308.

Phenylalanine biosynthesis, chorismate => phenylpyruvate => phenylalanine (module M00024, partly present):
(1) Chorismate <=> Prephenate (R01715, EC 5.4.99.5). Catalysed by chorismate mutase: BLGT_01485; chorismate mutase / prephenate dehydratase: BLGT_06520.
(2) Prephenate <=> Phenylpyruvate. Prephenate <=> Phenylpyruvate + H2O + CO2 (R01373, EC 4.2.1.51). Catalysed by chorismate mutase / prephenate dehydratase: BLGT_06520.
(3) Phenylpyruvate <=> L-Phenylalanine. L-Phenylalanine + 2-Oxoglutarate <=> Phenylpyruvate + L-Glutamate (R00694, EC 2.6.1.1, 2.6.1.9). Catalysed by aspartate aminotransferase: BLGT_09405; histidinol-phosphate aminotransferase: BLGT_07005; aspartate aminotransferase: BLGT_05140.

C10-C20 isoprenoid biosynthesis, bacteria (module M00364, partly present):
(1) Dimethylallyl diphosphate + Isopentenyl diphosphate <=> Geranyl diphosphate. Dimethylallyl diphosphate + Isopentenyl diphosphate <=> Diphosphate + Geranyl diphosphate (R01658, EC 2.5.1.1). Catalysed by geranylgeranyl diphosphate synthase, type I: BLGT_06295.
(2) Geranyl diphosphate + Isopentenyl diphosphate <=> trans,trans-Farnesyl diphosphate. Geranyl diphosphate + Isopentenyl diphosphate <=> Diphosphate + trans,trans-Farnesyl diphosphate (R02003, EC 2.5.1.10). Catalysed by geranylgeranyl diphosphate synthase, type I: BLGT_06295.
(3) trans,trans-Farnesyl diphosphate + Isopentenyl diphosphate <=> Geranylgeranyl diphosphate. trans,trans-Farnesyl diphosphate + Isopentenyl diphosphate <=> Diphosphate + Geranylgeranyl diphosphate (R02061, EC 2.5.1.29). Catalysed by geranylgeranyl diphosphate synthase, type I: BLGT_06295.

Trehalose biosynthesis, D-glucose-1P => trehalose (module M00565, partly present):
(1) D-Glucose 1-phosphate <=> ADP-glucose. ATP + D-Glucose 1-phosphate <=> Diphosphate + ADP-glucose (R00948, EC 2.7.7.27). Catalysed by glucose-1-phosphate adenylyltransferase: BLGT_04750.
(2) ADP-glucose <=> Amylose. Reaction R02421.
(3) Amylose <=> Starch (R02110, EC 2.4.1.18). Catalysed by 1,4-alpha-glucan branching enzyme: BLGT_03965.
(4) Starch <=> Maltodextrin. Starch + n H2O <=> (n+1) Maltodextrin (R11261, EC 3.2.1.68). Catalysed by isoamylase: BLGT_04055, BLGT_09035.
(5) Maltodextrin <=> 1-alpha-D-[(1->4)-alpha-D-Glucosyl](n-1)-alpha-D-glucopyranoside. Reaction R01824.
(6) 1-alpha-D-[(1->4)-alpha-D-Glucosyl](n-1)-alpha-D-glucopyranoside <=> alpha,alpha-Trehalose. Reaction R11256.

Further reactions:
  L-Glutamate <=> L-Glutamyl-tRNA(Glu). tRNA(Glu) + L-Glutamate + ATP <=> L-Glutamyl-tRNA(Glu) + Diphosphate + AMP (R05578, EC 6.1.1.17). Catalysed by glutamyl-tRNA synthetase: BLGT_01130.
  2-Phosphoglycolate <=> Glycolate. 2-Phosphoglycolate + H2O <=> Glycolate + Orthophosphate (R01334, EC 3.1.3.18). Catalysed by phosphoglycolate phosphatase: BLGT_05415, BLGT_07935.
  Glycine <=> L-Serine. 5,10-Methylenetetrahydrofolate + Glycine + H2O <=> Tetrahydrofolate + L-Serine (R00945, EC 2.1.2.1). Catalysed by glycine hydroxymethyltransferase: BLGT_03795.
  Glycine <=> Ammonia. Glycine + Tetrahydrofolate + NAD+ <=> 5,10-Methylenetetrahydrofolate + Ammonia + CO2 + NADH + H+ (R01221, EC 1.4.1.27). Catalysed by dihydrolipoyl dehydrogenase: BLGT_03590.
  Riboflavin <=> FMN. ATP + Riboflavin <=> ADP + FMN (R00549, EC 2.7.1.26). Catalysed by riboflavin kinase / FMN adenylyltransferase: BLGT_08775.
  FMN <=> FAD. ATP + FMN <=> Diphosphate + FAD (R00161, EC 2.7.7.2). Catalysed by riboflavin kinase / FMN adenylyltransferase: BLGT_08775.
  1,4-Dihydroxy-2-naphthoate + all-trans-Polyprenyl diphosphate <=> Demethylmenaquinol. all-trans-Polyprenyl diphosphate + 1,4-Dihydroxy-2-naphthoate <=> Demethylmenaquinol + Diphosphate + CO2 (R10757, EC 2.5.1.74). Catalysed by 1,4-dihydroxy-2-naphthoate polyprenyltransferase: BLGT_08600.
  Indoleglycerol phosphate <=> Indole. Indoleglycerol phosphate <=> Indole + D-Glyceraldehyde 3-phosphate (R02340, EC 4.2.1.20). Catalysed by tryptophan synthase alpha chain: BLGT_05350; tryptophan synthase beta chain: BLGT_05345.
  L-Methionine <=> S-Adenosyl-L-methionine. Orthophosphate + Diphosphate + S-Adenosyl-L-methionine <=> ATP + L-Methionine + H2O (R00177, EC 2.5.1.6). Catalysed by S-adenosylmethionine synthetase: BLGT_07880.
  Acetyl-CoA + Oxaloacetate <=> Citrate. Citrate + CoA <=> Acetyl-CoA + H2O + Oxaloacetate (R00351, EC 2.3.3.1). Catalysed by citrate synthase: gltA (BLGT_08135).
  Citrate <=> cis-Aconitate. Citrate <=> cis-Aconitate + H2O (R01325, EC 4.2.1.3). Catalysed by aconitate hydratase A / 2-methylisocitrate dehydratase: BLGT_06450.
  cis-Aconitate <=> Isocitrate. Isocitrate <=> cis-Aconitate + H2O (R01900, EC 4.2.1.3). Catalysed by aconitate hydratase A / 2-methylisocitrate dehydratase: BLGT_06450.
  Chorismate <=> Anthranilate. Chorismate + Ammonia <=> Anthranilate + Pyruvate + H2O (R00985, EC 4.1.3.27). Catalysed by anthranilate synthase component I: BLGT_05710.
  Chorismate <=> Anthranilate. Chorismate + L-Glutamine <=> Anthranilate + Pyruvate + L-Glutamate (R00986, EC 4.1.3.27). Catalysed by anthranilate synthase component I: BLGT_05710.
  Anthranilate <=> N-(5-Phospho-D-ribosyl)anthranilate. N-(5-Phospho-D-ribosyl)anthranilate + Diphosphate <=> Anthranilate + 5-Phospho-alpha-D-ribose 1-diphosphate (R01073, EC 2.4.2.18). Catalysed by anthranilate phosphoribosyltransferase: BLGT_06320.
  N-(5-Phospho-D-ribosyl)anthranilate <=> 1-(2-Carboxyphenylamino)-1-deoxy-D-ribulose 5-phosphate (R03509, EC 5.3.1.24). Catalysed by phosphoribosylanthranilate isomerase: BLGT_07950; phosphoribosyl isomerase A: BLGT_06985.
  Indoleglycerol phosphate <=> L-Tryptophan. L-Serine + Indoleglycerol phosphate <=> L-Tryptophan + D-Glyceraldehyde 3-phosphate + H2O (R02722, EC 4.2.1.20). Catalysed by tryptophan synthase alpha chain: BLGT_05350; tryptophan synthase beta chain: BLGT_05345.
  dTDP-glucose <=> dTDP-4-oxo-6-deoxy-D-glucose. dTDP-glucose <=> dTDP-4-oxo-6-deoxy-D-glucose + H2O (R06513, EC 4.2.1.46). Catalysed by dTDP-glucose 4,6-dehydratase: BLGT_09650.
  L-Arogenate <=> L-Phenylalanine. L-Arogenate <=> L-Phenylalanine + H2O + CO2 (R00691, EC 4.2.1.51). Catalysed by chorismate mutase / prephenate dehydratase: BLGT_06520.
  L-Glutamate + L-Cysteine => gamma-L-Glutamyl-L-cysteine. ATP + L-Glutamate + L-Cysteine <=> ADP + Orthophosphate + gamma-L-Glutamyl-L-cysteine (R00894, EC 6.3.2.2). Catalysed by glutamate---cysteine ligase: BLGT_08025.
  trans,trans-Farnesyl diphosphate <=> di-trans,poly-cis-Undecaprenyl diphosphate. trans,trans-Farnesyl diphosphate + 8 Isopentenyl diphosphate <=> di-trans,poly-cis-Undecaprenyl diphosphate + 8 Diphosphate (R06447, EC 2.5.1.31). Catalysed by undecaprenyl diphosphate synthase: BLGT_07205.
  Acetyl-CoA <=> Malonyl-CoA. ATP + Acetyl-CoA + HCO3- <=> ADP + Orthophosphate + Malonyl-CoA (R00742, EC 6.4.1.2). Catalysed by acetyl-CoA/propionyl-CoA/long-chain acyl-CoA carboxylase, biotin carboxylase, biotin carboxyl carrier protein: BLGT_03240, BLGT_09310.
  Acetaldehyde <=> Acetate. Acetaldehyde + NAD+ + H2O <=> Acetate + NADH + H+ (R00710, EC 1.2.1.3). Catalysed by aldehyde dehydrogenase (NAD+): BLGT_03340.
  cis-beta-D-Glucosyl-2-hydroxycinnamate <=> cis-2-Hydroxycinnamate. cis-beta-D-Glucosyl-2-hydroxycinnamate + H2O <=> cis-2-Hydroxycinnamate + D-Glucose (R04998, EC 3.2.1.21). Catalysed by beta-glucosidase: BLGT_07995, BLGT_08015.
  Malonyl-CoA <=> Dodecanoyl-[acyl-carrier protein]. Malonyl-CoA + Acetyl-CoA <=> Dodecanoyl-[acyl-carrier protein] (R11671). Catalysed by 3-oxoacyl-[acyl-carrier protein] reductase: BLGT_00925.
  L-Aspartate <=> Oxaloacetate. L-Aspartate + 2-Oxoglutarate <=> Oxaloacetate + L-Glutamate (R00355, EC 2.6.1.1). Catalysed by aspartate aminotransferase: BLGT_09405; aspartate aminotransferase: BLGT_05140.
  Pyruvate <=> Phosphoenolpyruvate. ATP + Pyruvate <=> ADP + Phosphoenolpyruvate (R00200, EC 2.7.1.40). Catalysed by pyruvate kinase: BLGT_04020.
  Pyruvate <=> Acetyl-CoA. Pyruvate + CoA + NAD+ <=> Acetyl-CoA + CO2 + NADH + H+ (R00209, EC 1.2.1.104). Catalysed by dihydrolipoyl dehydrogenase: BLGT_03590.
  L-Tyrosine <=> 3-(4-Hydroxyphenyl)pyruvate. L-Tyrosine + 2-Oxoglutarate <=> 3-(4-Hydroxyphenyl)pyruvate + L-Glutamate (R00734, EC 2.6.1.1, 2.6.1.9). Catalysed by aspartate aminotransferase: BLGT_09405; histidinol-phosphate aminotransferase: BLGT_07005; aspartate aminotransferase: BLGT_05140.
  Dimethylallyl diphosphate <=> tRNA containing 6-isopentenyladenosine. Dimethylallyl diphosphate + tRNA adenine <=> Diphosphate + tRNA containing 6-isopentenyladenosine (R01122, EC 2.5.1.75). Catalysed by tRNA dimethylallyltransferase: BLGT_06390.
